viridicatin biosynthesis in an organism or community that the file does not name
Subsystem of Prokaryote_Universal (emmamglass/reconstructor), a genome-scale metabolic model of an organism or community that the file does not name. It holds 4 reactions.
The model file names no subsystems; reactions are grouped by the subsystem or pathway that their identifiers have in BiGG, VMH, KEGG or MetaCyc, so a group may be only a fragment of its pathway.

1. rxn47216_c
   2 ATP + S-Adenosyl-L-methionine + L-Phenylalanine + Anthranilate → 2 PPi + 2 AMP + S-Adenosyl-homocysteine + 4 H+ + (3S)-3-benzyl-4-methyl-3,4-dihydro-1H-1,4-benzodiazepine-2,5-dione  (cytosol)

2. Cyclopenin Dioxygenase
   O2 + 2-Oxoglutarate + (3S)-3-benzyl-4-methyl-3,4-dihydro-1H-1,4-benzodiazepine-2,5-dione → H2O + CO2 + Succinate + (Z)-dehydrocyclopeptine  (cytosol)

3. cyclopenin dioxygenase
   O2 + 2-Oxoglutarate + (Z)-dehydrocyclopeptine → CO2 + Succinate + (-)-cyclopenin  (cytosol)

4. rxn41357_c
   (-)-cyclopenin ⇌ H+ + 2,3-dihydroxy-4-phenylquinoline + methyl isocyanate  (cytosol)